EMBL GEMs Streptococcus equi subsp zooepidemicus H70: Folate Metabolism
Organism: Streptococcus equi subsp zooepidemicus H70
7 reactions and 5 genes.
The model file names no subsystems; reactions are grouped by the subsystem or pathway that their identifiers have in BiGG, VMH, KEGG or MetaCyc, so a group may be only a fragment of its pathway.

1. Dihydrofolate reductase (DHFOR2)
   7,8-Dihydrofolate + Nicotinamide adenine dinucleotide phosphate ⇌ Nicotinamide adenine dinucleotide phosphate - reduced + Folate  (cytosol)
   Genes: WP_012677888.1

2. Formate-tetrahydrofolate ligase (FTHFLi), EC 6.3.4.3
   ATP + Formate + 5,6,7,8-Tetrahydrofolate → 10-Formyltetrahydrofolate + ADP + Phosphate  (cytosol)
   Genes: WP_012677996.1 or WP_012678292.1

3. Methenyltetrahydrofolate cyclohydrolase (MTHFC), EC 3.5.4.9
   H2O + 5,10-Methenyltetrahydrofolate ⇌ 10-Formyltetrahydrofolate + H+  (cytosol)
   Genes: WP_012677996.1 or WP_012678292.1

4. Glycolaldehyde dehydrogenase (GCALDD), EC 1.2.1.21
   Glycolaldehyde + H2O + Nicotinamide adenine dinucleotide → Glycolate + 2 H+ + Nicotinamide adenine dinucleotide - reduced  (cytosol)

5. Methylenetetrahydrofolate dehydrogenase (NADP) (MTHFD), EC 1.5.1.5
   5,10-Methylenetetrahydrofolate + Nicotinamide adenine dinucleotide phosphate ⇌ 5,10-Methenyltetrahydrofolate + Nicotinamide adenine dinucleotide phosphate - reduced  (cytosol)
   Genes: WP_012678292.1

6. Tetrahydrofolate aminomethyltransferase (THFAT), EC 2.1.2.10
   H2O + 5,10-Methenyltetrahydrofolate → 5-Formyltetrahydrofolate + H+  (cytosol)
   Genes: WP_012677927.1

7. 5 formethyltetrahydrofolate cyclo ligase (FTHFCL), EC 6.3.3.2
   5-Formyltetrahydrofolate + ATP → ADP + 5,10-Methenyltetrahydrofolate + Phosphate  (cytosol)
   Genes: WP_012678605.1